Reactions with no subsystem in Streptococcus pyogenes serotype M12 (strain MGAS9429) (part 4 of 4)
Subsystem of Path2Models BMID000000140407, a genome-scale metabolic model of Streptococcus pyogenes serotype M12 (strain MGAS9429). It holds 556 reactions and 346 genes.

- H2O + dATP + an oxidized flavodoxin ⇌ ATP + a reduced flavodoxin in the intracellular. MNXR24365_i, no gene assigned.
- 2 H(+) + 2 superoxide ⇌ hydrogen peroxide + dioxygen in the intracellular. superoxide:superoxide oxidoreductase (EC 1.15.1.1), encoded by MetaCyc_GHLY_1251_MONOMER. KEGG R00275.
- H(+) + queuine + a guanine34 in tRNA ⇌ guanine + queuosine at position 34 of a tRNA in the intracellular. MNXR62085_i (EC 2.4.2.29), encoded by MetaCyc_GHLY_227_MONOMER.
- an epoxyqueuosine34 in tRNA ⇌ queuosine at position 34 of a tRNA in the intracellular. MNXR49556_i, encoded by MetaCyc_GHLY_576_MONOMER.
- 5'-chloro-5'-deoxyadenosine + phosphate ⇌ 5-chloro-5-deoxyribose 1-phosphate + adenine in the intracellular. MNXR21667_i (EC 2.4.2.1), encoded by MetaCyc_GHLY_811_MONOMER or MetaCyc_GHLY_812_MONOMER.
- 5'-deoxy-5'-fluoroadenosine + phosphate ⇌ 5-fluoro-5-deoxy-D-ribose-1-phosphate + adenine in the intracellular. MNXR21687_i (EC 2.4.2.1), encoded by MetaCyc_GHLY_811_MONOMER or MetaCyc_GHLY_812_MONOMER.
- H2O + arsenite(1-) + an oxidized glutaredoxin ⇌ a reduced glutaredoxin + arsenate(2-) in the intracellular. MNXR24028_i (EC 1.20.4.1), encoded by MetaCyc_GHLY_397_MONOMER or MetaCyc_GHLY_810_MONOMER.
- 2 glutathione + an oxidized glutaredoxin ⇌ glutathione disulfide(2-) + a reduced glutaredoxin in the intracellular. MNXR20655_i (EC 1.8.4.-), no gene assigned.
- purine ribonucleoside + arsenate(2-) ⇌ ribose-1-arsenate + purine nucleobase in the intracellular. MNXR37677_i (EC 2.4.2.1), encoded by MetaCyc_GHLY_811_MONOMER or MetaCyc_GHLY_812_MONOMER.
- a purine 2'-deoxyribonucleoside: + phosphate ⇌ purine nucleobase + 2-deoxy-alpha-D-ribose 1-phosphate(2-) in the intracellular. RXN-14029, encoded by MetaCyc_GHLY_811_MONOMER or MetaCyc_GHLY_812_MONOMER.
- purine ribonucleoside + phosphate ⇌ alpha-D-ribose 1-phosphate(2-) + purine nucleobase in the intracellular. MNXR37237_i (EC 2.4.2.1), encoded by MetaCyc_GHLY_811_MONOMER or MetaCyc_GHLY_812_MONOMER.
- uracil + an AP(apurinic or apyrimidinic) site created by glycosylic bond cleavage ⇌ a DNA with uracil in the intracellular. MNXR24137_i (EC 3.2.2.27), encoded by MetaCyc_GHLY_821_MONOMER.
- ditrans,octacis-undecaprenyl phosphate + UDP-N-acetylmuramoyl-L-alanyl-γ-D-glutamyl-L-lysyl-D-alanine ⇌ N-acetylmuramoyl-L-alanyl-γ-D-glutamyl-L-lysyl- D-alanyl-diphosphoundecaprenol + UMP(2-) in the intracellular. MNXR37391_i (EC 2.7.8.13), encoded by MetaCyc_GHLY_1433_MONOMER.
- H(+) + N-acetylmuramoyl-L-alanyl-D-glutamyl-L-lysyl-D-alanine-diphosphoundecaprenyl-N-acetylglucosamine + UDP ⇌ N-acetylmuramoyl-L-alanyl-γ-D-glutamyl-L-lysyl- D-alanyl-diphosphoundecaprenol + UDP-N-acetyl-alpha-D-glucosamine(2-) in the intracellular. MNXR62354_i (EC 2.4.1.227), encoded by MetaCyc_GHLY_1306_MONOMER.
- UDP + N-acetyl-α-D-glucosaminide- ⇌ UDP-N-acetyl-alpha-D-glucosamine(2-) + β-D-glucuronosyl- in the intracellular. MNXR62417_i (EC 2.4.1.212), encoded by MetaCyc_GHLY_1943_MONOMER.
- UDP + β-D-glucuronosyl- ⇌ UDP-alpha-D-glucuronate(3-) + N-acetyl-α-D-glucosaminide- in the intracellular. MNXR61556_i (EC 2.4.1.212), encoded by MetaCyc_GHLY_1943_MONOMER.
- H(+) + N-acetylglucosamine--N-acetylmuramyl-(pentapeptide) pyrophosphoryl-decaprenol + UDP ⇌ N-acetylmuramoyl-pentapeptide-diphospho-decaprenol + UDP-N-acetyl-alpha-D-glucosamine(2-) in the intracellular. MNXR62270_i (EC 2.4.1.227), encoded by MetaCyc_GHLY_1306_MONOMER.
- UDP-N-acetylmuramoyl-L-alanyl-D-glutamyl-6-carboxy-L-lysyl-D-alanyl-D-alanine + trans,octacis-decaprenyl phosphate ⇌ N-acetylmuramoyl-pentapeptide-diphospho-decaprenol + UMP(2-) in the intracellular. MNXR62269_i (EC 2.7.8.-), encoded by MetaCyc_GHLY_1433_MONOMER.
- UDP-N-acetylmuramoyl-L-alanyl-gamma-D-glutamyl-L-lysyl-D-alanyl-D-alanine(3-) + Ala-tRNA(Ala) ⇌ UDP-N-acetylmuramoyl-L-alanyl-gamma-D-glutamyl-N(6)-(L-alanyl)-L-lysyl-D-alanyl-D-alaninate + tRNA(Ala) in the intracellular. MNXR61514_i (EC 2.3.2.10), encoded by MetaCyc_GHLY_557_MONOMER or MetaCyc_GHLY_1081_MONOMER.
- 2 H(+) + UDP-N-acetylmuramoyl-L-alanyl-D-glutamyl-N6-(L-alanyl-L-seryl)-L-lysyl-D-alanyl-D-alanine + tRNA(Ser) ⇌ UDP-N-acetylmuramoyl-L-alanyl-gamma-D-glutamyl-N(6)-(L-alanyl)-L-lysyl-D-alanyl-D-alaninate + L-seryl-tRNA(Ser) in the intracellular. MNXR62351_i (EC 2.3.2.-), no gene assigned.
- 4 H2O + 2 a peptidoglycan dimer (mycobacteria) ⇌ H(+) + a peptidoglycan with D,D cross-links (mycobacteria) + 4 D-alanine zwitterion + ω, mono-trans,octa-cis-decaprenyl diphosphate in the intracellular. MNXR21182_i, encoded by MetaCyc_GHLY_132_MONOMER.
- H(+) + ω, mono-trans,octa-cis-decaprenyl diphosphate + a peptidoglycan dimer (mycobacteria) ⇌ 2 N-acetylglucosamine--N-acetylmuramyl-(pentapeptide) pyrophosphoryl-decaprenol in the intracellular. MNXR21372_i (EC 2.4.1.-), encoded by MetaCyc_GHLY_132_MONOMER.
- 4 H2O + 2 a peptidoglycan dimer (mycobacteria) ⇌ H(+) + a peptidoglycan with L,D cross-links (mycobacteria) + 4 D-alanine zwitterion + ω, mono-trans,octa-cis-decaprenyl diphosphate in the intracellular. MNXR21181_i, no gene assigned.
- pyruvate + N-acetyl-alpha-D-mannosamine ⇌ N-acetylneuraminate in the intracellular. MNXR61854_i (EC 4.1.3.3), encoded by MetaCyc_GHLY_268_MONOMER.
- pyruvate + an electron-transfer-related quinol ⇌ an electron-transfer-related quinone + (R)-lactate in the intracellular. MNXR49244_i (EC 1.1.5.-), no gene assigned.
- H2O + 7H-purine ⇌ 2 H(+) + 8-hydroxypurine in the intracellular. MNXR23438_i, no gene assigned.
- H2O + 8-hydroxypurine ⇌ 6,8-dihydroxypurine in the intracellular. MNXR23439_i, no gene assigned.
- H2O + hypoxanthine ⇌ 6,8-dihydroxypurine in the intracellular. MNXR23436_i, no gene assigned.
- H2O + 6,8-dihydroxypurine ⇌ 4 H(+) + urate in the intracellular. MNXR63612_i, no gene assigned.
- ATP + double-stranded DNA ⇌ a negatively supercoiled DNA + ADP + phosphate in the intracellular. MNXR61838_i (EC 5.99.1.3), encoded by MetaCyc_GHLY_663_MONOMER or MetaCyc_GHLY_1051_MONOMER.
- a negatively supercoiled DNA ⇌ a relaxed DNA in the intracellular. MNXR20040_i (EC 5.99.1.2), encoded by MetaCyc_GHLY_824_MONOMER or MetaCyc_GHLY_825_MONOMER or MetaCyc_GHLY_1062_MONOMER.
- H(+) + 3-isopropenyl-6-oxoheptanoate ⇌ 7-hydroxy-4-isopropenyl-7-methyloxepan-2-one in the intracellular. MNXR24096_i (EC 1.14.13.105), no gene assigned.
- (S)-4,5-dihydroxypentane-2,3-dione ⇌ (2S,4S)-2-methyl-2,4-dihydroxydihydrofuran-3-one in the intracellular. MNXR20792_i, no gene assigned.
- H2O + (2S,4S)-2-methyl-2,4-dihydroxydihydrofuran-3-one ⇌ (2S,4S)-2-methyl-2,3,3,4-tetrahydroxytetrahydrofuran in the intracellular. MNXR20794_i, no gene assigned.
- 2-acylglycerol ⇌ a monoacylglycerol in the intracellular. MNXR63184_i, no gene assigned.
- 5S rRNA precursor + 2 H2O ⇌ a mature 5S-rRNA + 2 oligonucleotide in the intracellular. MNXR61658_i (EC 3.1.26.8), encoded by MetaCyc_GHLY_272_MONOMER.
- N-acyl-D-glucosamine 6-phosphate ⇌ an N-acyl-D-mannosamine 6-phosphate in the intracellular. MNXR36979_i (EC 5.1.3.9), encoded by MetaCyc_GHLY_263_MONOMER.
- H(+) + ADP + an N-acyl-D-mannosamine 6-phosphate ⇌ ATP + an N-acyl-D-mannosamine in the intracellular. MNXR20574_i (EC 2.7.1.60), encoded by MetaCyc_GHLY_269_MONOMER.
- H(+) + phenol + sulfate ⇌ aryl sulfate + H2O in the intracellular. aryl-sulfate sulfohydrolase (EC 3.1.6.1), encoded by MetaCyc_GHLY_734_MONOMER. KEGG R01243.
- glycolaldehyde + 2-amino-6-(hydroxymethyl)-7,8-dihydropteridin-4-ol ⇌ 7,8-dihydromonapterin in the intracellular. MNXR62226_i (EC 4.1.2.25), encoded by MetaCyc_GHLY_1001_MONOMER.
- a tRNA pseudouridine38-40 ⇌ a tRNA uridine38-40 in the intracellular. MNXR48354_i (EC 5.4.99.12), encoded by MetaCyc_GHLY_1693_MONOMER.
- an insertion sequence element IS30 ⇌ an insertion sequence IS30 with integrated transposon in the intracellular. MNXR24206_i (EC 2.7.7.-), encoded by MetaCyc_GHLY_50_MONOMER or MetaCyc_GHLY_217_MONOMER or MetaCyc_GHLY_218_MONOMER or MetaCyc_GHLY_219_MONOMER or MetaCyc_GHLY_220_MONOMER or MetaCyc_GHLY_223_MONOMER or MetaCyc_GHLY_224_MONOMER or MetaCyc_GHLY_230_MONOMER or MetaCyc_GHLY_239_MONOMER or MetaCyc_GHLY_306_MONOMER or MetaCyc_GHLY_350_MONOMER or MetaCyc_GHLY_386_MONOMER or MetaCyc_GHLY_449_MONOMER or MetaCyc_GHLY_515_MONOMER or MetaCyc_GHLY_516_MONOMER or MetaCyc_GHLY_667_MONOMER or MetaCyc_GHLY_668_MONOMER or MetaCyc_GHLY_777_MONOMER or MetaCyc_GHLY_798_MONOMER or MetaCyc_GHLY_836_MONOMER or MetaCyc_GHLY_951_MONOMER or MetaCyc_GHLY_952_MONOMER or MetaCyc_GHLY_1167_MONOMER or MetaCyc_GHLY_1168_MONOMER or MetaCyc_GHLY_1169_MONOMER or MetaCyc_GHLY_1179_MONOMER or MetaCyc_GHLY_1192_MONOMER or MetaCyc_GHLY_1193_MONOMER or MetaCyc_GHLY_1216_MONOMER or MetaCyc_GHLY_1232_MONOMER or MetaCyc_GHLY_1233_MONOMER or MetaCyc_GHLY_1234_MONOMER or MetaCyc_GHLY_1378_MONOMER or MetaCyc_GHLY_1611_MONOMER or MetaCyc_GHLY_1612_MONOMER or MetaCyc_GHLY_1778_MONOMER or MetaCyc_GHLY_1798_MONOMER or MetaCyc_GHLY_1801_MONOMER or MetaCyc_GHLY_1802_MONOMER or MetaCyc_GHLY_1957_MONOMER or MetaCyc_GHLY_1958_MONOMER.
- ADP + single-stranded DNA + phosphate ⇌ a supercoiled duplex DNA + ATP in the intracellular. MNXR63871_i, encoded by MetaCyc_GHLY_341_MONOMER or MetaCyc_GHLY_582_MONOMER or MetaCyc_GHLY_1593_MONOMER or MetaCyc_GHLY_1927_MONOMER.
- a DNA segment ⇌ a DNA segment in reverse orientation in the intracellular. MNXR24194_i (EC 5.99.1.-), encoded by MetaCyc_GHLY_1891_MONOMER.
- a C5a anaphylatoxin ⇌ a cleaved C5a anaphylatoxin (inactivated) in the intracellular. MNXR19870_i (EC 3.4.21.110), encoded by MetaCyc_GHLY_1800_MONOMER.
- double-stranded DNA ⇌ a 5'-phosphooligonucleotide in the intracellular. MNXR63859_i (EC 3.1.11.5), encoded by MetaCyc_GHLY_1643_MONOMER.
- double-stranded DNA ⇌ a 5' phosphodinucleotide + a 5'-phosphooligonucleotide in the intracellular. MNXR61645_i (EC 3.1.21.1), encoded by MetaCyc_GHLY_650_MONOMER or MetaCyc_GHLY_1488_MONOMER or MetaCyc_GHLY_1827_MONOMER.
- H2O + phosphatidylglycerophosphate (1-octadecenoyl(9Z), 2-palmitoyl) ⇌ phosphate + 1-18:1-2-16:0-phosphatidylglycerol in the intracellular. MNXR62919_i (EC 3.1.3.27), encoded by MetaCyc_GHLY_1637_MONOMER.
- H2O + a glycopeptide-D-mannosyl-N4-(N-acetyl-D-glucosaminyl)2-asparagine ⇌ a glycopeptide-D-mannosyl-N4-N-acetyl-D-glucosamine + N-acetyl-D-glucosamine-asparagine in the intracellular. MNXR61732_i (EC 3.2.1.96), encoded by MetaCyc_GHLY_1616_MONOMER.
- hyaluronate ⇌ 4-deoxy-beta-D-gluc-4-enuronosyl-(1->3)-N-acetyl-D-galactosamine in the intracellular. MNXR61981_i (EC 4.2.2.1), encoded by MetaCyc_GHLY_931_MONOMER.
- GlcNAc-1,6-anhMurNAc-L-Ala-γ-D-Glu-DAP-D-Ala + H2O ⇌ N-acetyl-β-D-glucosamine(anhydrous)-N-acetylmuramate + L-alanyl-gamma-D-glutamyl-meso-diaminopimelate-D-alanine in the intracellular. MNXR24228_i (EC 3.5.1.28), encoded by MetaCyc_GHLY_62_MONOMER or MetaCyc_GHLY_546_MONOMER or MetaCyc_GHLY_1575_MONOMER.
- H2O + a protein-L-tyrosine phosphate ⇌ a [protein]-L-tyrosine + phosphate in the intracellular. MNXR20666_i (EC 3.1.3.48), encoded by MetaCyc_GHLY_71_MONOMER.
- H2O + 4-coumaroyl-CoA ⇌ 3-(4-hydroxyphenyl)-3-hydroxy-propionyl-CoA in the intracellular. MNXR21330_i (EC 4.2.1.17), encoded by MetaCyc_GHLY_1570_MONOMER.
- DNA combined with exogenous DNA to form a recombinational junction ⇌ resolution of recombinational junction formation of two intact strands in the intracellular. MNXR19655_i (EC 3.1.22.4), encoded by MetaCyc_GHLY_70_MONOMER.
- a cis-2-enoyl-CoA + H2O ⇌ a (3R)-3-hydroxyacyl-CoA in the intracellular. MNXR22956_i (EC 4.2.1.17), encoded by MetaCyc_GHLY_1570_MONOMER.
- a DNA containing a apyrimidinic site ⇌ a damaged DNA pyrimidine in the intracellular. MNXR24138_i (EC 4.2.99.18), encoded by MetaCyc_GHLY_848_MONOMER.
- a 3'-terminal unsaturated sugar + a 5'-phosphopolynucleotide ⇌ a DNA containing abasic site in the intracellular. MNXR20028_i (EC 4.2.99.18), encoded by MetaCyc_GHLY_848_MONOMER.
- H2O + a tRNA precursor ⇌ mature tRNA + a single-stranded oligoribonucleotide in the intracellular. MNXR61653_i (EC 3.1.26.11), encoded by MetaCyc_GHLY_842_MONOMER.
- protoporphyrinogen(2-) + 3 a menaquinone ⇌ 3 a menaquinol + Protoporphyrin in the intracellular. MNXR63934_i (EC 1.3.5.3), no gene assigned.
- succinate(2-) + a menaquinone ⇌ a menaquinol + fumarate(2-) in the intracellular. MNXR52112_i (EC 1.3.5.4), no gene assigned.
- H(+) + 2,4-dinitrophenyl-S-glutathione + Cl(-) ⇌ 1-chloro-2,4-dinitrobenzene + glutathione in the intracellular. MNXR61974_i (EC 2.5.1.18), encoded by MetaCyc_GHLY_835_MONOMER.
- glutathione + 4-hydroxynon-2-enal ⇌ 4-hydroxy-2-nonenal-glutathione conjugate in the intracellular. MNXR63158_i (EC 2.5.1.18), encoded by MetaCyc_GHLY_835_MONOMER.
- glutathione + RX ⇌ HX + a glutathione-toxin conjugate in the intracellular. MNXR20437_i (EC 2.5.1.18), encoded by MetaCyc_GHLY_835_MONOMER.
- H2O + S-(2-hydroxyacyl)glutathione ⇌ glutathione + 2-hydroxy carboxylate in the intracellular. S-(2-Hydroxyacyl)glutathione hydrolase (EC 3.1.2.6), encoded by MetaCyc_GHLY_580_MONOMER. KEGG R04090.
- beta-lactam + H2O ⇌ a substituted β-amino acid in the intracellular. beta-Lactamhydrolase (EC 3.5.2.6), encoded by MetaCyc_GHLY_1647_MONOMER or MetaCyc_GHLY_10_MONOMER. KEGG R03743.
- H2O + Asn-tRNA(Asn) ⇌ 2 H(+) + L-asparagine zwitterion + tRNA(Asn) in the intracellular. MNXR62606_i (EC 3.1.1.29), encoded by MetaCyc_GHLY_5_MONOMER.
- H2O + N-substituted aminoacyl-tRNA ⇌ an N-substituted amino acid + polynucleotide in the intracellular. MNXR61873_i (EC 3.1.1.29), encoded by MetaCyc_GHLY_5_MONOMER.
- polynucleotide ⇌ tRNA containing 5,6-dihydrouridine in the intracellular. MNXR63853_i, encoded by MetaCyc_GHLY_155_MONOMER.
- H(+) + alpha-D-galactose 1-phosphate(2-) + ADP ⇌ ATP + alpha-D-galactose in the intracellular. MNXR20373_i (EC 2.7.1.6), no gene assigned.
- beta-D-galactose ⇌ alpha-D-galactose in the intracellular. MNXR8754_i (EC 5.1.3.3, 5.1.3.-), no gene assigned.
- (S)-4,5-dihydroxypentane-2,3-dione ⇌ (2R,4S)-2-methyl-2,4-dihydroxydihydrofuran-3-one in the intracellular. MNXR62124_i, no gene assigned.
- H2O + (2R,4S)-2-methyl-2,4-dihydroxydihydrofuran-3-one ⇌ (2R,4S)-2-methyltetrahydrofuran-2,3,3,4-tetrol in the intracellular. MNXR62125_i, no gene assigned.
- CMP + H2O ⇌ cytidine + phosphate in the intracellular. RXN-14026, no gene assigned.
- a cis-Δ3-decenoyl-[acp] ⇌ a trans-Δ2-decenoyl-[acp] in the intracellular. MNXR20037_i (EC 5.3.3.14), no gene assigned.
- H2O + 1D-myo-inositol (2) monophosphate ⇌ myo-inositol + phosphate in the intracellular. MNXR63326_i, no gene assigned.
- H2O + myo-inositol monophosphate ⇌ myo-inositol + phosphate in the intracellular. MNXR37344_i (EC 3.1.3.25), encoded by MetaCyc_GHLY_1120_MONOMER.
- H2O + 1D-myo-inositol 6-phosphate(2-) ⇌ myo-inositol + phosphate in the intracellular. MNXR58022_i (EC 3.1.3.25), no gene assigned.
- myo-inositol + phosphate ⇌ 1D-myo-inositol (5)-monophosphate + H2O in the intracellular. MNXR62244_i (EC 3.1.3.25), no gene assigned.
- H2O + hyaluronate ⇌ hyaluronate in the intracellular. MNXR36894_i (EC 3.2.1.35), encoded by MetaCyc_GHLY_642_MONOMER or MetaCyc_GHLY_903_MONOMER or MetaCyc_GHLY_1368_MONOMER or MetaCyc_GHLY_1496_MONOMER.
- H2O + dermatan sulfate ⇌ dermatan sulfate disaccharide in the intracellular. MNXR37433_i (EC 3.2.1.35), encoded by MetaCyc_GHLY_642_MONOMER or MetaCyc_GHLY_903_MONOMER or MetaCyc_GHLY_1368_MONOMER or MetaCyc_GHLY_1496_MONOMER.
- H2O + chondroitin sulfate ⇌ chondroitin sulfate disaccharide in the intracellular. MNXR37434_i (EC 3.2.1.35), encoded by MetaCyc_GHLY_642_MONOMER or MetaCyc_GHLY_903_MONOMER or MetaCyc_GHLY_1368_MONOMER or MetaCyc_GHLY_1496_MONOMER.
- H2O + limit dextrin ⇌ alpha-maltotetraose + a debranched limit dextrin in the intracellular. MNXR63884_i (EC 3.2.1.33), encoded by MetaCyc_GHLY_1760_MONOMER.
- beta-D-glucose + a debranched limit dextrin ⇌ a limit dextrin with short branches + H2O in the intracellular. MNXR19762_i (EC 3.2.1.33), no gene assigned.
- limit dextrin ⇌ a limit dextrin with short branches in the intracellular. MNXR63669_i (EC 2.4.1.25), encoded by MetaCyc_GHLY_1161_MONOMER.
- alpha-D-glucose 1-phosphate(2-) ⇌ a debranched limit dextrin + phosphate in the intracellular. MNXR37839_i (EC 2.4.1.1), encoded by MetaCyc_GHLY_531_MONOMER or MetaCyc_GHLY_1160_MONOMER.
- beta-D-glucose + alpha-maltotetraose ⇌ alpha-maltotriose + beta-maltose in the intracellular. MNXR39730_i (EC 2.4.1.25), encoded by MetaCyc_GHLY_1161_MONOMER.
- H2O + alpha-maltotriose ⇌ beta-maltose + alpha-D-glucose in the intracellular. MNXR39720_i (EC 3.2.1.20), no gene assigned.
- linear maltodextrin + alpha-D-glucose ⇌ linear maltodextrin + beta-maltose in the intracellular. MNXR62566_i (EC 2.4.1.25), encoded by MetaCyc_GHLY_1161_MONOMER.
- linear maltodextrin + phosphate ⇌ linear maltodextrin + alpha-D-glucose 1-phosphate(2-) in the intracellular. 1,4-alpha-D-Glucan:orthophosphate alpha-D-glucosyltransferase (EC 2.4.1.1), encoded by MetaCyc_GHLY_531_MONOMER or MetaCyc_GHLY_1160_MONOMER. KEGG R01821, R06050.
- beta-D-glucose + alpha-D-glucose 1,6-bisphosphate(4-) ⇌ 2 alpha-D-glucose 1-phosphate(2-) in the intracellular. MNXR32864_i (EC 2.7.1.41), encoded by MetaCyc_GHLY_575_MONOMER.
- H2O + alpha-D-glucose 1-phosphate(2-) ⇌ D-glucopyranose + phosphate in the intracellular. D-Glucose-1-phosphate phosphohydrolase (EC 3.1.3.10), no gene assigned. KEGG R00304.
- alpha-maltotriose + glucan ⇌ D-glucopyranose + glucan in the intracellular. MNXR62592_i (EC 2.4.1.25), encoded by MetaCyc_GHLY_1161_MONOMER.
- limit dextrin + alpha-D-glucose 1-phosphate(2-) ⇌ glycogen + phosphate in the intracellular. MNXR61973_i (EC 2.4.1.1), encoded by MetaCyc_GHLY_531_MONOMER or MetaCyc_GHLY_1160_MONOMER.
- alpha-maltotetraose + alpha-D-glucose 1-phosphate(2-) ⇌ glycogen + phosphate in the intracellular. MNXR37145_i (EC 2.4.1.1), encoded by MetaCyc_GHLY_531_MONOMER or MetaCyc_GHLY_1160_MONOMER.
- a long-linear glucan + phosphate ⇌ a long-linear glucan + alpha-D-glucose 1-phosphate(2-) in the intracellular. MNXR37629_i (EC 2.4.1.1), encoded by MetaCyc_GHLY_531_MONOMER or MetaCyc_GHLY_1160_MONOMER.
- a long-linear glucan + alpha-D-glucose ⇌ a short glucan in the intracellular. MNXR22483_i (EC 2.4.1.25), encoded by MetaCyc_GHLY_1161_MONOMER.
- a large-branched glucan + H2O ⇌ a long-linear glucan in the intracellular. MNXR22479_i (EC 3.2.1.41), encoded by MetaCyc_GHLY_1760_MONOMER or MetaCyc_GHLY_1761_MONOMER.
- beta-D-glucose 1-phosphate(2-) ⇌ alpha-D-glucose 1-phosphate(2-) in the intracellular. MNXR37313_i, no gene assigned.
- a linear malto-oligosaccharide + phosphate ⇌ a linear malto-oligosaccharide + alpha-D-glucose 1-phosphate(2-) in the intracellular. MNXR37560_i (EC 2.4.1.1), encoded by MetaCyc_GHLY_531_MONOMER or MetaCyc_GHLY_1160_MONOMER.
- alpha-maltotriose + alpha-D-glucose 1-phosphate(2-) ⇌ alpha-maltotetraose + phosphate in the intracellular. MNXR39737_i (EC 2.4.1.1), encoded by MetaCyc_GHLY_531_MONOMER or MetaCyc_GHLY_1160_MONOMER.
- phosphate + alpha-D-glucose ⇌ alpha-D-glucose 1-phosphate(2-) + alpha-D-glucose in the intracellular. MNXR63885_i (EC 2.4.1.1), encoded by MetaCyc_GHLY_531_MONOMER or MetaCyc_GHLY_1160_MONOMER.
- H2O + pullulans ⇌ alpha-maltotriose in the intracellular. MNXR59098_i (EC 3.2.1.135, 3.2.1.41, 3.2.1.54), encoded by MetaCyc_GHLY_1760_MONOMER or MetaCyc_GHLY_1761_MONOMER.
- H(+) + N-acetyl-D-glucosamine 6-phosphate + ADP ⇌ N-acetyl-beta-D-glucosamine + ATP in the intracellular. MNXR20567_i (EC 2.7.1.59), encoded by MetaCyc_GHLY_1311_MONOMER.
- H2O + bleomycin ⇌ a deamido-bleomycin in the intracellular. MNXR61793_i (EC 3.4.22.40), encoded by MetaCyc_GHLY_1423_MONOMER.
- 3-methyladenine + a DNA containing a purinic site ⇌ a DNA with alkylated adenine + H2O in the intracellular. MNXR24216_i (EC 3.2.2.20), encoded by MetaCyc_GHLY_1893_MONOMER.
- H2O + 6-phosphonato-beta-D-glucosyl-(1->4)-D-glucose(2-) ⇌ beta-D-glucose + beta-D-glucose 6-phosphate(2-) in the intracellular. MNXR61839_i (EC 3.2.1.86), encoded by MetaCyc_GHLY_524_MONOMER.
- H2O + alpha,alpha-trehalose 6-phosphate(2-) ⇌ beta-D-glucose + beta-D-glucose 6-phosphate(2-) in the intracellular. MNXR24841_i (EC 3.2.1.93), encoded by MetaCyc_GHLY_1875_MONOMER.
- H2O + linustatin ⇌ beta-D-glucose + linamarin in the intracellular. MNXR63103_i (EC 3.2.1.21), encoded by MetaCyc_GHLY_1187_MONOMER or MetaCyc_GHLY_1367_MONOMER.
- H2O + (R)-4-hydroxymandelonitrile beta-D-glucoside ⇌ beta-D-glucose + hydrogen cyanide + 4-hydroxybenzaldehyde in the intracellular. MNXR63102_i (EC 3.2.1.21), encoded by MetaCyc_GHLY_1187_MONOMER or MetaCyc_GHLY_1367_MONOMER.
- 2 beta-D-glucose ⇌ beta-cellobiose + H2O in the intracellular. cellobiose glucohydrolase (EC 3.2.1.108, 3.2.1.21, 3.2.1.74), encoded by MetaCyc_GHLY_1187_MONOMER or MetaCyc_GHLY_1367_MONOMER. KEGG R06092.
- beta-D-glucose + a non glucosylated glucose acceptor ⇌ beta-D-glucoside + H2O in the intracellular. MNXR49061_i (EC 3.2.1.21), encoded by MetaCyc_GHLY_1187_MONOMER or MetaCyc_GHLY_1367_MONOMER.
- H2O + cis-beta-D-glucosyl-2-hydroxycinnamate ⇌ beta-D-glucose + cis-2-coumarate in the intracellular. MNXR23025_i (EC 3.2.1.21), encoded by MetaCyc_GHLY_1187_MONOMER or MetaCyc_GHLY_1367_MONOMER.
- H2O + neolinustatin ⇌ beta-D-glucose + lotaustralin in the intracellular. MNXR63104_i (EC 3.2.1.21), encoded by MetaCyc_GHLY_1187_MONOMER or MetaCyc_GHLY_1367_MONOMER.
- H2O + alpha-lactose ⇌ beta-D-glucose + beta-D-galactose in the intracellular. MNXR61892_i (EC 3.2.1.108, 3.2.1.23), encoded by MetaCyc_GHLY_1358_MONOMER.
- H2O + 3'-ketolactose ⇌ beta-D-glucose + 3-keto-beta-D-galactose in the intracellular. 3-Ketolactose galactohydrolase (EC 3.2.1.23), encoded by MetaCyc_GHLY_1358_MONOMER. KEGG R04783, R06144.
- H2O + XXLG xyloglucan oligosaccharide ⇌ beta-D-galactose + XXXG xyloglucan oligosaccharide in the intracellular. MNXR22116_i (EC 3.2.1.23), encoded by MetaCyc_GHLY_1358_MONOMER.
- H2O + a beta-D-galactoside ⇌ beta-D-galactose + a non galactosylated galactose acceptor in the intracellular. MNXR61701_i (EC 3.2.1.23), encoded by MetaCyc_GHLY_1358_MONOMER.
- 2 H2O + XLLG xyloglucan oligosaccharide ⇌ 2 beta-D-galactose + XXXG xyloglucan oligosaccharide in the intracellular. MNXR22118_i (EC 3.2.1.23), encoded by MetaCyc_GHLY_1358_MONOMER.
- H2O + XLXG xyloglucan oligosaccharide ⇌ beta-D-galactose + XXXG xyloglucan oligosaccharide in the intracellular. MNXR22117_i (EC 3.2.1.23), encoded by MetaCyc_GHLY_1358_MONOMER.
- beta-D-fructofuranose + beta-D-glucose 6-phosphate(2-) ⇌ sucrose 6(F)-phosphate(2-) + H2O in the intracellular. MNXR19759_i (EC 3.2.1.26), encoded by MetaCyc_GHLY_1619_MONOMER.
- H2O + methyl β-D-glucoside 6-phosphate ⇌ methanol + beta-D-glucose 6-phosphate(2-) in the intracellular. MNXR63976_i (EC 3.2.1.86), encoded by MetaCyc_GHLY_524_MONOMER.
- (6S)-5,6,7,8-tetrahydrofolate + N-formylmethionyl-tRNA(fMet) ⇌ 10-formyltetrahydrofolate(2-) + L-methionyl-tRNA(fMet) in the intracellular. MNXR62026_i (EC 2.1.2.9), encoded by MetaCyc_GHLY_1404_MONOMER.
- A + alpha-D-mannose ⇌ H2O + alpha-D-mannoside in the intracellular. MNXR61702_i (EC 3.2.1.24), encoded by MetaCyc_GHLY_1371_MONOMER.
- single-stranded DNA ⇌ a short RNA Segment in the intracellular. MNXR63873_i (EC 2.7.7.-), encoded by MetaCyc_GHLY_607_MONOMER or MetaCyc_GHLY_710_MONOMER or MetaCyc_GHLY_1522_MONOMER.
- (6R)-5,10-methenyltetrahydrofolate + ADP + phosphate ⇌ (6S)-5-formyltetrahydrofolate(2-) + ATP in the intracellular. MNXR2316_i (EC 6.3.3.2), no gene assigned.
- H(+) + a 3-D-glucosyl-1,2-diacylglycerol + UDP ⇌ UDP-D-glucose(2-) + 1,2-diacyl-sn-glycerol in the intracellular. MNXR61542_i (EC 2.4.1.157), encoded by MetaCyc_GHLY_481_MONOMER.
- 4-fluoro-L-threonine zwitterion + acetaldehyde ⇌ L-threonine zwitterion + fluoroacetaldehyde in the intracellular. fluoroacetaldehyde:L-threonine aldehydetransferase (EC 2.2.1.8), no gene assigned. KEGG R07247.
- ethanol + phosphate ⇌ ethyl phosphate(2-) + H2O in the intracellular. MNXR23435_i (EC 3.1.3.1), encoded by MetaCyc_GHLY_1157_MONOMER.
- AMP + RNase II substrate with no poly-A tail ⇌ RNase II poly-A substrate mRNA in the intracellular. MNXR24324_i (EC 3.1.13.1), encoded by MetaCyc_GHLY_469_MONOMER.
- an AP(apurinic or apyrimidinic) site created by glycosylic bond cleavage ⇌ a damaged DNA (purine or pyrimidine) in the intracellular. MNXR24139_i (EC 3.2.2.23), encoded by MetaCyc_GHLY_463_MONOMER.
- peptidylproline (ω = 180) ⇌ peptidylproline (ω = 0) in the intracellular. MNXR49336_i (EC 5.2.1.8), encoded by MetaCyc_GHLY_430_MONOMER or MetaCyc_GHLY_1239_MONOMER or MetaCyc_GHLY_1397_MONOMER or MetaCyc_GHLY_1688_MONOMER or MetaCyc_GHLY_1820_MONOMER.
- H(+) + guanosine 3',5'-bis(diphosphate) + AMP ⇌ ATP + GDP(2-) in the intracellular. MNXR55552_i (EC 2.7.6.5), encoded by MetaCyc_GHLY_1025_MONOMER or MetaCyc_GHLY_791_MONOMER or MetaCyc_GHLY_1768_MONOMER.
- H2O + dGDP + an oxidized NrdH glutaredoxin-like protein ⇌ GDP(2-) + a reduced NrdH glutaredoxin-like protein in the intracellular. MNXR63988_i (EC 1.17.4.-), no gene assigned.
- CDP + an oxidized NrdH glutaredoxin-like protein ⇌ H2O + dCDP + a reduced NrdH glutaredoxin-like protein in the intracellular. MNXR62119_i (EC 1.17.4.-), no gene assigned.
- UDP + a reduced NrdH glutaredoxin-like protein ⇌ H2O + dUDP + an oxidized NrdH glutaredoxin-like protein in the intracellular. MNXR63986_i (EC 1.17.4.-), no gene assigned.
- H2O + dADP + an oxidized NrdH glutaredoxin-like protein ⇌ ADP + a reduced NrdH glutaredoxin-like protein in the intracellular. MNXR63987_i (EC 1.17.4.-), no gene assigned.
- H2O + a dextran ⇌ glucose in the intracellular. MNXR61721_i (EC 3.2.1.70), encoded by MetaCyc_GHLY_1763_MONOMER.
- H2O + an (S)-2-haloacid ⇌ (R)-2-hydroxyacid + halide in the intracellular. MNXR61477_i (EC 3.8.1.10, 3.8.1.2), encoded by MetaCyc_GHLY_942_MONOMER.
- cyclobutadipyrimidine ⇌ DNA-Adjacent-Pyrimidines in the intracellular. MNXR61929_i (EC 4.1.99.3), encoded by MetaCyc_GHLY_1290_MONOMER.
- glycine + L-tyrosine zwitterion + L-aspartate(1-) + L-lysinium(1+) + L-threonine zwitterion + L-isoleucine zwitterion + L-leucine zwitterion + L-valine zwitterion + L-argininium(1+) + L-asparagine zwitterion + glutamate(1-) + L-glutamine zwitterion + L-proline + L-histidine zwitterion + L-alanine zwitterion + L-serine + L-cysteine zwitterion + L-methionine zwitterion + L-phenylalanine + L-tryptophan zwitterion + AMP + GMP(3-) + CMP + UMP(2-) + dAMP + dGMP(2-) + dCMP(2-) + dTMP + glycogen + ATP → ADP + phosphate + biomass in the biomass. BIOMASS_REACTION, no gene assigned.
- H2O + beta-D-fructofuranoside ⇌ beta-D-fructofuranose + beta-D-fructofuranoside in the intracellular. MNXR63848_i (EC 3.2.1.26), encoded by MetaCyc_GHLY_1619_MONOMER.
- ATP + an N10-formyl-tetrahydrofolate + L-glutamate ⇌ ADP + an N10-formyl-tetrahydrofolate + phosphate in the intracellular. MNXR37110_i (EC 6.3.2.17), no gene assigned.
- a 5,10-methylene-tetrahydrofolate + ATP + L-glutamate ⇌ a 5,10-methylene-tetrahydrofolate + ADP + phosphate in the intracellular. MNXR37935_i (EC 6.3.2.17), no gene assigned.
- H2O + a phosphoprotein ⇌ protein polypeptide chain + phosphate in the intracellular. Phosphoprotein phosphohydrolase (EC 3.1.3.16), encoded by MetaCyc_GHLY_1402_MONOMER. KEGG R00164.
- ATP + protein polypeptide chain ⇌ a phosphoprotein + ADP in the intracellular. ATP:protein phosphotransferase (EC 2.7.1.13, 2.7.11.1, 2.7.11.10, 2.7.11.11, 2.7.11.12, 2.7.11.13, 2.7.11.17, 2.7.11.21, 2.7.11.22, 2.7.11.24, 2.7.11.25, 2.7.11.30, 2.7.11.8, 2.7.11.9, 2.7.12.1, 2.7.12.2), encoded by MetaCyc_GHLY_531_MONOMER or MetaCyc_GHLY_1401_MONOMER. KEGG R00162.